Nucleotides and nucleic acids in an organism or community that the file does not name
Subsystem of SRR9274896.asm1 (Gibbons-Lab/2021_microbiome_course_data), a genome-scale metabolic model of an organism or community that the file does not name. It holds 4 reactions and 3 genes.
The model file names no subsystems; reactions are grouped by the subsystem or pathway that their identifiers have in BiGG, VMH, KEGG or MetaCyc, so a group may be only a fragment of its pathway.

- Guanosine 3 phosphate + H2O ⇌ Guanosine + Phosphate in the cytosol. 3  nucleotidase  guanosine 3  phosphate (EC 3.1.3.6), encoded by k141_272_10.
- ATP + Deoxycytidine → ADP + DCMP + H+ in the cytosol. Deoxycytidine kinase (EC 2.7.1.145, 2.7.1.213, 2.7.1.74), encoded by k141_598_2.
- ATP + N2-Formyl-N1-(5-phospho-D-ribosyl)glycinamide + L-Glutamine + H2O → ADP + 2-(Formamido)-N1-(5-phospho-D-ribosyl)acetamidine + L-Glutamate + 2 H+ + Phosphate in the cytosol. Phosphoribosylformylglycinamidine synthase (EC 6.3.5.3), encoded by k141_1184_2.
- 2 H2O + O2 + Urate → Allantoin + CO2 + Hydrogen peroxide in the cytosol. Uricase (EC 1.7.3.3), no gene assigned.